Methane metabolism - Serratia sp. FGI94
KEGG pathway smaf00680
Organism: Serratia sp. FGI94 (Prokaryotes > Bacteria > Enterobacteria > Serratia)
Projected from a reference pathway through KEGG orthologs, so not all of it need apply to this organism.
Class: Metabolism > Energy metabolism

[Serine biosynthesis, glycerate-3P => serine (module M00020, complete in this genome)]
1) 3-Phospho-D-glycerate => 3-Phosphonooxypyruvate. 3-Phospho-D-glycerate + NAD+ <=> 3-Phosphonooxypyruvate + NADH + H+ (R01513, EC 1.1.1.95). Catalysed by D-3-phosphoglycerate dehydrogenase / 2-oxoglutarate reductase: D781_1529, D781_3661.
2) 3-Phosphonooxypyruvate => O-Phospho-L-serine. O-Phospho-L-serine + 2-Oxoglutarate <=> 3-Phosphonooxypyruvate + L-Glutamate (R04173, EC 2.6.1.52). Catalysed by phosphoserine aminotransferase: D781_1612.
3) O-Phospho-L-serine => L-Serine. O-Phospho-L-serine + H2O <=> L-Serine + Orthophosphate (R00582, EC 3.1.3.3). Catalysed by phosphoserine phosphatase: D781_0616.

[Formaldehyde assimilation, xylulose monophosphate pathway (module M00344, partly present)]
1) Formaldehyde => Glycerone. Reaction R01440. No gene is listed for this step.
2) Glycerone => Glycerone phosphate. Reaction R01011. No gene is listed for this step.
3) Glycerone phosphate <=> D-Fructose 1,6-bisphosphate. D-Fructose 1,6-bisphosphate <=> Glycerone phosphate + D-Glyceraldehyde 3-phosphate (R01068, EC 4.1.2.13). Catalysed by fructose-bisphosphate aldolase, class II: D781_3667; fructose-bisphosphate aldolase, class I: D781_3324.
4) D-Fructose 1,6-bisphosphate => D-Fructose 6-phosphate. D-Fructose 1,6-bisphosphate + H2O <=> D-Fructose 6-phosphate + Orthophosphate (R00762, EC 3.1.3.11). Catalysed by fructose-1,6-bisphosphatase II: D781_4467; fructose-1,6-bisphosphatase I: D781_0366.

[Further reactions]
* Glycine => L-Serine. 5,10-Methylenetetrahydrofolate + Glycine + H2O <=> Tetrahydrofolate + L-Serine (R00945, EC 2.1.2.1). Catalysed by glycine hydroxymethyltransferase: D781_3043, D781_3383.
* 2-Phospho-D-glycerate <=> Phosphoenolpyruvate. 2-Phospho-D-glycerate <=> Phosphoenolpyruvate + H2O (R00658, EC 4.2.1.11). Catalysed by enolase 1/2/3: D781_0756.
* Phosphoenolpyruvate => Oxaloacetate. Orthophosphate + Oxaloacetate <=> H2O + Phosphoenolpyruvate + CO2 (R00345, EC 4.1.1.31). Catalysed by phosphoenolpyruvate carboxylase: D781_4448.
* Oxaloacetate => (S)-Malate. (S)-Malate + NAD+ <=> Oxaloacetate + NADH + H+ (R00342, EC 1.1.1.37). Catalysed by malate dehydrogenase: D781_0371.
* Acetate <=> Acetyl phosphate. ATP + Acetate <=> ADP + Acetyl phosphate (R00315, EC 2.7.2.1). Catalysed by acetate kinase: D781_3106.
* Acetyl phosphate <=> Acetyl-CoA. Acetyl-CoA + Orthophosphate <=> CoA + Acetyl phosphate (R00230, EC 2.3.1.8). Catalysed by phosphate acetyltransferase: D781_3107.
* Acetate <=> Acetyl-CoA. ATP + Acetate + CoA <=> AMP + Diphosphate + Acetyl-CoA (R00235, EC 6.2.1.1). Catalysed by acetyl-CoA synthetase: D781_0280.
* (2R)-3-Sulfolactate => 3-Sulfopyruvate. (2R)-3-Sulfolactate + NAD+ <=> 3-Sulfopyruvate + NADH + H+ (R07136, EC 1.1.1.37). Catalysed by malate dehydrogenase: D781_0371.
* D-Fructose 6-phosphate => D-Fructose 1,6-bisphosphate. ATP + D-Fructose 6-phosphate <=> ADP + D-Fructose 1,6-bisphosphate (R00756, EC 2.7.1.11). Catalysed by 6-phosphofructokinase 1: D781_4474.
* L-Serine => 5,10-Methylenetetrahydromethanopterin. L-Serine + 5,6,7,8-Tetrahydromethanopterin <=> 5,10-Methylenetetrahydromethanopterin + Glycine + H2O (R09099, EC 2.1.2.1). Catalysed by glycine hydroxymethyltransferase: D781_3043, D781_3383.
* 2-Phospho-D-glycerate <=> 3-Phospho-D-glycerate (R01518, EC 5.4.2.11, 5.4.2.12). Catalysed by 2,3-bisphosphoglycerate-dependent phosphoglycerate mutase: D781_1218; 2,3-bisphosphoglycerate-independent phosphoglycerate mutase: D781_4485; 2,3-bisphosphoglycerate-dependent phosphoglycerate mutase: D781_0627.
* Formate => CO2. Formate + NAD+ <=> H+ + CO2 + NADH (R00519, EC 1.17.1.9). Catalysed by formate dehydrogenase major subunit: D781_0034, D781_0036; formate dehydrogenase iron-sulfur subunit: D781_0037; formate dehydrogenase subunit gamma: D781_0038.
* Pyruvate => Phosphoenolpyruvate. ATP + Pyruvate + H2O <=> AMP + Phosphoenolpyruvate + Orthophosphate (R00199, EC 2.7.9.2). Catalysed by pyruvate, water dikinase: D781_2021.
* Formaldehyde => Formate. Formaldehyde + NAD+ + H2O <=> Formate + NADH + H+ (R00604, EC 1.2.1.46). Catalysed by glutathione-independent formaldehyde dehydrogenase: D781_2301.
* S-(Hydroxymethyl)glutathione => S-Formylglutathione. S-(Hydroxymethyl)glutathione + NAD+ <=> S-Formylglutathione + NADH + H+ (R06983, EC 1.1.1.284). Catalysed by S-(hydroxymethyl)glutathione dehydrogenase / alcohol dehydrogenase: D781_1465.
* S-Formylglutathione => Formate. S-Formylglutathione + H2O <=> Formate + Glutathione (R00527, EC 3.1.2.12). Catalysed by S-formylglutathione hydrolase: D781_1464.
* Trimethylamine N-oxide => Trimethylamine. Trimethylamine + 2 Ferricytochrome c + H2O <=> Trimethylamine N-oxide + 2 Ferrocytochrome c + 2 H+ (R02560, EC 1.7.2.3). Catalysed by trimethylamine-N-oxide reductase (cytochrome c): D781_2985.

[Other genes on the map]
* D781_2984: nitrate/TMAO reductase, membrane-bound tetraheme cytochrome c subunit [K03532]

[Modules complete in this genome]
* Serine biosynthesis, glycerate-3P => serine (M00020)
